Toluene degradation in Enterococcus faecalis
Subsystem of 657310.3 (emmamglass/Bacterial_Pathogens_GENRE_Database), a genome-scale metabolic model of Enterococcus faecalis. It holds 4 reactions and 2 genes.
The model file names no subsystems; reactions are grouped by the subsystem or pathway that their identifiers have in BiGG, VMH, KEGG or MetaCyc, so a group may be only a fragment of its pathway.
The model names genes by KEGG entries, such as llu:AKJ09_01258. These are probably homologs, not this organism's own genes.

reaction | equation | compartment | EC | gene rule | PMID
rxn16084_c: Dienelactone Hydrolase | 2-Chloro-5-methyl-cis-dienelactone + H2O ⇌ 2-Chloro-5-methylmaleylacetate + H+ | cytosol | 3.1.1.45 | llu:AKJ09_01258 | -
rxn16082_c: Dienelactone Hydrolase | 3-Chloro-2-methylmaleylacetate + H+ → 3-Chloro-2-methyldienelactone + H2O | cytosol | 3.1.1.45 | llu:AKJ09_01258 | -
rxn03612_c: 4-Methylmuconolactone lyase (decyclizing) | 4-Methylmuconolactone → H+ + 3-Methyl-cis,cis-muconate | cytosol | 5.5.1.1, 5.5.1.7 | psuu:Psuf_018500 | -
rxn16091_c: muconate cycloisomerase | 3-Methyl-cis,cis-muconate + H+ ⇌ 3-Methylmuconolactone | cytosol | 5.5.1.1 | psuu:Psuf_018500 | -